Histidine metabolism in Eubacterium saphenum ATCC 49989
Subsystem of Eubacterium saphenum ATCC 49989 (cgj-tang/MAMBO_MCMC_run), a genome-scale metabolic model of Eubacterium saphenum ATCC 49989. It holds 12 reactions and 11 genes.
The model file names no subsystems; reactions are grouped by the subsystem or pathway that their identifiers have in BiGG, VMH, KEGG or MetaCyc, so a group may be only a fragment of its pathway.

- H2O + L-Histidinol phosphate → L-Histidinol + phosphate in the cytosol. histidinol-phosphatase (EC 3.1.3.15), encoded by 592031.3.peg.402.
- H2O + L-Histidinol + 2 NAD+ → 3 H+ + L-histidine + 2 NADH in the cytosol. histidinol dehydrogenase (EC 1.1.1.23), encoded by 592031.3.peg.415 or 592031.3.peg.555.
- L-Histidinol + NAD+ ⇌ H+ + L-Histidinal + NADH in the cytosol. L-histidinol:NAD+ oxidoreductase, encoded by g.2572.peg.500 or g.2572.peg.500.
- H2O + L-Histidinal + NAD+ → 2 H+ + L-histidine + NADH in the cytosol. L-histidinal:NAD+ oxidoreductase, encoded by g.2572.peg.500 or g.2572.peg.500.
- H2O + imidazole-4-acetaldehyde + NAD+ → 2 H+ + imidazol-4-ylacetate + NADH in the cytosol. Imidazole acetaldeyde dehydrogenase (EC 1.2.1.3), encoded by g.2572.peg.7.
- ATP + alpha-D-Ribose 5-phosphate ⇌ AMP + H+ + 5-Phospho-alpha-D-ribose 1-diphosphate in the cytosol. phosphoribosylpyrophosphate synthetase (EC 2.7.6.1), encoded by g.2572.peg.796.
- ATP + 5-Phospho-alpha-D-ribose 1-diphosphate → Diphosphate + 1-(5-Phosphoribosyl)-ATP in the cytosol. ATP phosphoribosyltransferase (EC 2.4.2.17), encoded by 592031.3.peg.557 or 592031.3.peg.561.
- H2O + 1-(5-Phosphoribosyl)-ATP → H+ + Diphosphate + 1-(5-Phosphoribosyl)-AMP in the cytosol. phosphoribosyl-ATP pyrophosphatase (EC 3.6.1.31), encoded by g.2572.peg.794 and g.2572.peg.794.
- H2O + 1-(5-Phosphoribosyl)-AMP → 1-(5-Phosphoribosyl)-5-[(5-phosphoribosylamino)methylideneamino]imidazole-4-carboxamide in the cytosol. phosphoribosyl-AMP cyclohydrolase (EC 3.5.4.19), encoded by g.2572.peg.794 and g.2572.peg.794.
- 1-(5-Phosphoribosyl)-5-[(5-phosphoribosylamino)methylideneamino]imidazole-4-carboxamide ⇌ 5-[(5-phospho-1-deoxyribulos-1-ylamino)methylideneamino]-1-(5-phosphoribosyl)imidazole-4-carboxamide in the cytosol. 1-(5-phosphoribosyl)-5-[(5-phosphoribosylamino)methylideneamino)imidazole-4-carboxamide isomerase (EC 5.3.1.16), encoded by g.2572.peg.597.
- L-glutamine + 5-[(5-phospho-1-deoxyribulos-1-ylamino)methylideneamino]-1-(5-phosphoribosyl)imidazole-4-carboxamide → 5-Amino-1-(5-Phospho-D-ribosyl)imidazole-4-carboxamide + D-erythro-1-(Imidazol-4-yl)glycerol 3-phosphate + L-glutamate(1-) + H+ in the cytosol. Imidazole-glycerol-3-phosphate synthase (EC 2.4.2.-), no gene assigned.
- D-erythro-1-(Imidazol-4-yl)glycerol 3-phosphate → H2O + 3-(Imidazol-4-yl)-2-oxopropyl phosphate in the cytosol. imidazoleglycerol-phosphate dehydratase (EC 4.2.1.19), encoded by 592031.3.peg.559.